Organism: Saccharomyces cerevisiae
Category: Metabolite Pathway / Metabolic

## Reactions and transport
1. Hydrogen Ion + Glycerone phosphate + NADPH => NADP + Glycerol 3-phosphate
2. (2E)-Hexadecenoyl-CoA + Glycerol 3-phosphate => Coenzyme A + 1-palmitoylglycerol 3-phosphate; catalyst: Glycerol-3-phosphate O-acyltransferase (GPT2, SCT1)
3. Palmityl-CoA + 1-palmitoylglycerol 3-phosphate => Coenzyme A + PA(14:1(11Z)/14:1(11Z)); catalyst: oleoyl-CoA: lysophosphatidate acyltransferase (LOA1, ALE1, TGL4, SLC1, TGL5)
4. Transport: PA(14:1(11Z)/14:1(11Z)) [Mitochondrial Outer Membrane] => PA(14:1(11Z)/14:1(11Z)) [Inner Membrane]; transporter: Ups1/Mdm35p heterodimer (UPS1, MDM35)
5. Transport: PA(14:1(11Z)/14:1(11Z)) [Endoplasmic Reticulum] => PA(14:1(11Z)/14:1(11Z)) [Mitochondrial Outer Membrane]; transporter: ERMES COMPLEX (MMM1, MDM12, MDM10, MDM34)
6. Cytidine triphosphate + PA(14:1(11Z)/14:1(11Z)) + Hydrogen Ion => Pyrophosphate + CDP-DG(14:1(11Z)/14:1(11Z)); catalyst: Phosphatidate cytidylyltransferase (CDS1, TAM41); EC 2.7.7.41
7. CDP-DG(14:1(11Z)/14:1(11Z)) + Glycerol 3-phosphate => Cytidine monophosphate + PGP(16:0/16:0) + Hydrogen Ion; catalyst: CDP-diacylglycerol--glycerol-3-phosphate 3-phosphatidyltransferase (PGS1); EC 2.7.8.5
8. Water + PGP(16:0/16:0) => PG(16:0/16:0) + Phosphate; catalyst: Phosphatidylglycerophosphatase GEP4, mitochondrial (GEP4); EC 3.1.3.27
9. PG(16:0/16:0) + CDP-DG(15:1(9Z)/23:1(9Z)) => Cytidine monophosphate + Hydrogen Ion + CL(14:1(11Z)/14:1(11Z)/15:1(9Z)/23:1(9Z)); catalyst: Cardiolipin synthase (CMP-forming) (CRD1); EC 2.7.8.41
10. CL(14:1(11Z)/14:1(11Z)/15:1(9Z)/23:1(9Z)) => CL(14:1(11Z)/14:1(11Z)/15:1(9Z)/23:1(9Z)) (the change is not specified)
11. CL(14:1(11Z)/14:1(11Z)/15:1(9Z)/23:1(9Z)) => 1-MLCL(0:0/16:0/16:0/16:0); catalyst: lipase Cldp1 (CENPK1137D_3078)
12. 1-MLCL(0:0/16:0/16:0/16:0) => 2-MLCL(16:0/16:0/16:0/0:0)
13. 2-MLCL(16:0/16:0/16:0/0:0) => 2-MLCL(16:0/16:0/16:0/0:0) (the change is not specified)
14. 2-MLCL(16:0/16:0/16:0/0:0) => CL(14:1(11Z)/14:1(11Z)/15:1(9Z)/23:1(9Z)); catalyst: transacylase Taz1p (CENPK1137D_1833)

## Proteins
Glycerol-3-phosphate O-acyltransferase 2 (GPT2, P36148); Glycerol-3-phosphate O-acyltransferase 1 (SCT1, P32784); acyl-CoA:lyso-phospholipid acyltransferase (ALE1, Q08548); Probable 1-acyl-sn-glycerol-3-phosphate acyltransferase (SLC1, P33333); Lipase 4 (TGL4, P36165); Lysophosphatidic acid:oleoyl-CoA acyltransferase 1 (LOA1, Q06508); Lipase 5 (TGL5, Q12043); CDP-diacylglycerol--glycerol-3-phosphate 3-phosphatidyltransferase (PGS1, P25578); Phosphatidate cytidylyltransferase, mitochondrial (TAM41, P53230); Phosphatidylglycerophosphatase GEP4, mitochondrial (GEP4, P38812); Protein UPS1, mitochondrial (UPS1, Q05776); Mitochondrial distribution and morphology protein 34 (MDM34, P53083); Phosphatidate cytidylyltransferase (CDS1, P38221); Mitochondrial distribution and morphology protein 35 (MDM35, O60200); Maintenance of mitochondrial morphology protein 1 (MMM1, P41800); Mitochondrial distribution and morphology protein 10 (MDM10, P18409); Mitochondrial distribution and morphology protein 12 (MDM12, Q92328); Cardiolipin synthase (CMP-forming) (CRD1, Q07560); lipase Cldp1 (CENPK1137D_3078, N1P9W4); transacylase Taz1p (CENPK1137D_1833, N1NWI7)

## Metabolites
(2E)-Hexadecenoyl-CoA; 1-MLCL(0:0/16:0/16:0/16:0); 1-palmitoylglycerol 3-phosphate; 2-MLCL(16:0/16:0/16:0/0:0); CDP-DG(14:1(11Z)/14:1(11Z)); CDP-DG(15:1(9Z)/23:1(9Z)); CL(14:1(11Z)/14:1(11Z)/15:1(9Z)/23:1(9Z)); Coenzyme A; Cytidine monophosphate; Cytidine triphosphate; Glycerol 3-phosphate; Glycerone phosphate; Hydrogen Ion; NADP; NADPH; PA(14:1(11Z)/14:1(11Z)); PG(16:0/16:0); PGP(16:0/16:0); Palmityl-CoA; Phosphate; Pyrophosphate; Water

## Description
The biosynthesis of cardiolipin (CL) begins in the endoplasmic reticulum. Glycerone phosphate interacts with an NADPH resulting in the release of NADP and glycerol 3-phosphate. Glycerol 3-phosphate reacts with glycerol-3-phosphate O-acyltransferase resulting in the release of 1-acyl-sn-glycerol 3-phosphate (lysophosphatidic acid or LysoPA). The resulting compound reacts with an acyl-CoA via lysophosphatidate acyltransferase, resulting in the release of a phosphatidic acid (PA or 1,2-diacyl-sn-glycerol 3-phosphate). Phosphatidic acid is transported to the mitochondrial outer membrane. Once in, it gets transported into the mitochondrial inner membrane. The phosphatidic acid reacts with cytidine triphosphate through a phosphatidate cytidyltransferase resulting in the release of a CDP-diacylglycerol (CDP-DG). The resulting compound reacts with a glycerol 3-phosphate through a CDP-diacylglycerol-glycerol-3-phosphate 3-phosphatidyltransferase resulting in the release of cytidine monophosphate and phosphatidylglycerophosphate (PGP). PGP reacts with phosphatidylglycerophosphatase GEP4 resulting in the release of phosphatidylglycerol (PG). PG reacts with a CDP-DG through a cardiolipin synthase resulting in the release of CL and cytidine monophosphate. Cardiolipin remodelling begins with the removal of an acyl chain to form 1-monolysocardiolipin (1-MLCL) via the lipase Cld1p. This is followed by the enzyme Taz1p transferring an acyl chain from a phospholipid (e.g. phosphatidylcholine) to reform cardiolipin.

## References
PMID 8196651, PMID 7961476, PMID 15210723, PMID 7476212, PMID 8789261, PMID 9169874, PMID 11544256, PMID 8196765, PMID 24374639, PMID 7608137, PMID 1332308, PMID 8972579, PMID 8203164

Pathway: Cardiolipin Biosynthesis CL(14:1(11Z)/14:1(11Z)/15:1(9Z)/23:1(9Z)) (SMP0008522, PW009380)